Cardiolipin Biosynthesis CL(10:0/14:0/19:0/20:0) (SMP0177551, PW179243)

Organism: Homo sapiens
Category: Metabolic

Description:
Cardiolipin (CL) is an important component of the inner mitochondrial membrane where it constitutes about 20% of the total lipid composition. It is essential for the optimal function of numerous enzymes that are involved in mitochondrial energy metabolism (Wikipedia). Cardiolipin biosynthesis occurs mainly in the mitochondria, but there also exists an alternative synthesis route for CDP-diacylglycerol that takes place in the endoplasmic reticulum. This second route may supplement this pathway. All membrane-localized enzymes are coloured dark green in the image. First, dihydroxyacetone phosphate (or glycerone phosphate) from glycolysis is used by the cytosolic enzyme glycerol-3-phosphate dehydrogenase [NAD(+)] to synthesize sn-glycerol 3-phosphate. Second, the mitochondrial outer membrane enzyme glycerol-3-phosphate acyltransferase esterifies an acyl-group to the sn-1 position of sn-glycerol 3-phosphate to form 1-acyl-sn-glycerol 3-phosphate (lysophosphatidic acid or LPA). Third, the enzyme 1-acyl-sn-glycerol-3-phosphate acyltransferase converts LPA into phosphatidic acid (PA or 1,2-diacyl-sn-glycerol 3-phosphate) by esterifying an acyl-group to the sn-2 position of the glycerol backbone. PA is then transferred to the inner mitochondrial membrane to continue cardiolipin synthesis. Fourth, magnesium-dependent phosphatidate cytidylyltransferase catalyzes the conversion of PA into CDP-diacylglycerol. Fifth, CDP-diacylglycerol--glycerol-3-phosphate 3-phosphatidyltransferase synthesizes phosphatidylglycerophosphate (PGP). Sixth, phosphatidylglycerophosphatase and protein-tyrosine phosphatase dephosphorylates PGP to form phosphatidylglycerol (PG). Last, cardiolipin synthase catalyzes the synthesis of cardiolipin by transferring a phosphatidyl group from a second CDP-diacylglycerol to PG. It requires a divalent metal cation cofactor.

References:
PMID 16678169, PMID 21173190, PMID 22409430, PMID 18238778, PMID 16460752, PMID 24549054, PMID 7772607, PMID 14702039, PMID 17974005